Pathway: Biosynthesis of secondary metabolites - Edwardsiella sp. LADL05-105 (part 3 of 3)
KEGG pathway edl01110
Organism: Edwardsiella sp. LADL05-105 (Prokaryotes > Bacteria > Enterobacteria > Edwardsiella)
The steps and any description are KEGG's general ones. This genome's genes are matched to them by orthology.

## Further reactions
Phosphatidylserine <=> Phosphatidylethanolamine. Phosphatidylserine <=> Phosphatidylethanolamine + CO2 (R02055, EC 4.1.1.65). Catalysed by phosphatidylserine decarboxylase: asd (AAZ33_01540).
Phosphatidate <=> CDP-diacylglycerol. CTP + Phosphatidate <=> Diphosphate + CDP-diacylglycerol (R01799, EC 2.7.7.41). Catalysed by phosphatidate cytidylyltransferase: cdsA (AAZ33_03515).
Phosphatidate <=> 1-Acyl-sn-glycerol 3-phosphate. Phosphatidate + CoA <=> 1-Acyl-sn-glycerol 3-phosphate + Acyl-CoA (R02241, EC 2.3.1.51). Catalysed by 1-acyl-sn-glycerol-3-phosphate acyltransferase: AAZ33_00925.
1,2-Diacyl-sn-glycerol <=> Phosphatidate. ATP + 1,2-Diacyl-sn-glycerol <=> ADP + Phosphatidate (R02240, EC 2.7.1.107). Catalysed by diacylglycerol kinase (ATP): AAZ33_01015.
Phosphatidylcholine <=> (9Z,12Z,15Z)-Octadecatrienoic acid. Phosphatidylcholine + H2O <=> 1-Acyl-sn-glycero-3-phosphocholine + (9Z,12Z,15Z)-Octadecatrienoic acid (R07859, EC 3.1.1.4). Catalysed by phospholipase A1/A2: pldA (AAZ33_00530).
Phosphatidylcholine <=> (9Z,12Z,15Z)-Octadecatrienoic acid. Phosphatidylcholine + H2O <=> 2-Acyl-sn-glycero-3-phosphocholine + (9Z,12Z,15Z)-Octadecatrienoic acid (R07860, EC 3.1.1.32). Catalysed by phospholipase A1/A2: pldA.
ADP <=> ATP. ATP + NDP <=> ADP + Nucleoside triphosphate (R00331, EC 2.7.4.6). Catalysed by nucleoside-diphosphate kinase: ndk (AAZ33_14925).
L-Glutamate 5-semialdehyde <=> L-Glutamyl 5-phosphate. L-Glutamate 5-semialdehyde + Orthophosphate + NADP+ <=> L-Glutamyl 5-phosphate + NADPH + H+ (R03313, EC 1.2.1.41). Catalysed by glutamate-5-semialdehyde dehydrogenase: proA (AAZ33_03775).
N-Acetyl-L-glutamate 5-semialdehyde <=> N-Acetyl-L-glutamate 5-phosphate. N-Acetyl-L-glutamate 5-semialdehyde + Orthophosphate + NADP+ <=> N-Acetyl-L-glutamate 5-phosphate + NADPH + H+ (R03443, EC 1.2.1.38). Catalysed by N-acetyl-gamma-glutamyl-phosphate reductase: argC (AAZ33_18060).
L-Ornithine <=> Putrescine. L-Ornithine <=> Putrescine + CO2 (R00670, EC 4.1.1.17). Catalysed by ornithine decarboxylase: speF (AAZ33_01160), speF (AAZ33_15905).
sn-Glycerol 3-phosphate <=> Glycerone phosphate. sn-Glycerol 3-phosphate + NAD+ <=> Glycerone phosphate + NADH + H+ (R00842, EC 1.1.1.94). Catalysed by glycerol-3-phosphate dehydrogenase (NAD(P)+): gpsA (AAZ33_17900).
sn-Glycerol 3-phosphate <=> Glycerone phosphate. sn-Glycerol 3-phosphate + NADP+ <=> Glycerone phosphate + NADPH + H+ (R00844, EC 1.1.1.94). Catalysed by glycerol-3-phosphate dehydrogenase (NAD(P)+): gpsA.
sn-Glycerol 3-phosphate <=> Glycerone phosphate. sn-Glycerol 3-phosphate + FAD <=> Glycerone phosphate + FADH2 (R00848, EC 1.1.5.3). Catalysed by glycerol-3-phosphate dehydrogenase: glpA (AAZ33_16160), glpD (AAZ33_17280); glycerol-3-phosphate dehydrogenase subunit B: glpB (AAZ33_16155); glycerol-3-phosphate dehydrogenase subunit C: glpC (AAZ33_16150).
sn-Glycerol 3-phosphate <=> 1-Acyl-sn-glycerol 3-phosphate. sn-Glycerol 3-phosphate + Acyl-CoA <=> 1-Acyl-sn-glycerol 3-phosphate + CoA (R00851, EC 2.3.1.15). Catalysed by glycerol-3-phosphate O-acyltransferase: plsB (AAZ33_01010).
sn-Glycerol 3-phosphate <=> 1-Acyl-sn-glycerol 3-phosphate. Acyl phosphate + sn-Glycerol 3-phosphate <=> 1-Acyl-sn-glycerol 3-phosphate + Orthophosphate (R12241, EC 2.3.1.275). Catalysed by acyl phosphate:glycerol-3-phosphate acyltransferase: plsY (AAZ33_02130).
D-Ribulose 5-phosphate <=> D-Xylulose 5-phosphate (R01529, EC 5.1.3.1). Catalysed by ribulose-phosphate 3-epimerase: rpe (AAZ33_17015).
2-Polyprenyl-6-methoxyphenol <=> 2-Polyprenyl-6-methoxy-1,4-benzoquinone. 2-Polyprenyl-6-methoxyphenol + Oxygen <=> 2-Polyprenyl-6-methoxy-1,4-benzoquinone + H2O (R08773, EC 1.14.13.-). Catalysed by 2-octaprenyl-6-methoxyphenol hydroxylase: ubiH.
2-Polyprenyl-6-methoxy-1,4-benzoquinone <=> 2-Polyprenyl-3-methyl-6-methoxy-1,4-benzoquinone. 2-Polyprenyl-6-methoxy-1,4-benzoquinone + S-Adenosyl-L-methionine <=> 2-Polyprenyl-3-methyl-6-methoxy-1,4-benzoquinone + S-Adenosyl-L-homocysteine (R08774). Catalysed by demethylmenaquinone methyltransferase / 2-methoxy-6-polyprenyl-1,4-benzoquinol methylase: ubiE.
2-Polyprenyl-3-methyl-6-methoxy-1,4-benzoquinone <=> 2-Polyprenyl-3-methyl-5-hydroxy-6-methoxy-1,4-benzoquinone. 2-Polyprenyl-3-methyl-6-methoxy-1,4-benzoquinone + Reduced acceptor + Oxygen <=> 2-Polyprenyl-3-methyl-5-hydroxy-6-methoxy-1,4-benzoquinone + Acceptor + H2O (R08775, EC 1.14.13.-). Catalysed by 3-demethoxyubiquinol 3-hydroxylase: ubiF.
D-Fructose 6-phosphate <=> D-Fructose 1,6-bisphosphate. ATP + D-Fructose 6-phosphate <=> ADP + D-Fructose 1,6-bisphosphate (R00756, EC 2.7.1.11). Catalysed by 6-phosphofructokinase 1: pfkA (AAZ33_17865); 6-phosphofructokinase 2: pfkB (AAZ33_09310).
D-Fructose 1,6-bisphosphate <=> Glycerone phosphate + D-Glyceraldehyde 3-phosphate (R01068, EC 4.1.2.13). Catalysed by fructose-bisphosphate aldolase, class II: fbaA (AAZ33_15690).
D-Glyceraldehyde 3-phosphate <=> Glycerone phosphate (R01015, EC 5.3.1.1). Catalysed by triosephosphate isomerase (TIM): tpiA (AAZ33_17860).
D-Glyceraldehyde 3-phosphate <=> 3-Phospho-D-glyceroyl phosphate. D-Glyceraldehyde 3-phosphate + Orthophosphate + NAD+ <=> 3-Phospho-D-glyceroyl phosphate + NADH + H+ (R01061, EC 1.2.1.12). Catalysed by glyceraldehyde 3-phosphate dehydrogenase (phosphorylating): gapA (AAZ33_07710).
D-Glyceraldehyde 3-phosphate + D-Fructose 6-phosphate <=> D-Erythrose 4-phosphate + D-Xylulose 5-phosphate. D-Fructose 6-phosphate + D-Glyceraldehyde 3-phosphate <=> D-Erythrose 4-phosphate + D-Xylulose 5-phosphate (R01067, EC 2.2.1.1). Catalysed by transketolase: AAZ33_06430, AAZ33_06435, tkt (AAZ33_15705).
D-Glyceraldehyde 3-phosphate + Sedoheptulose 7-phosphate <=> D-Xylulose 5-phosphate + D-Ribose 5-phosphate. Sedoheptulose 7-phosphate + D-Glyceraldehyde 3-phosphate <=> D-Ribose 5-phosphate + D-Xylulose 5-phosphate (R01641, EC 2.2.1.1). Catalysed by transketolase: AAZ33_06430, AAZ33_06435, tkt.
D-Ribose 5-phosphate <=> 5-Phospho-alpha-D-ribose 1-diphosphate. ATP + D-Ribose 5-phosphate <=> AMP + 5-Phospho-alpha-D-ribose 1-diphosphate (R01049, EC 2.7.6.1). Catalysed by ribose-phosphate pyrophosphokinase: prs (AAZ33_07260).
D-Ribose 5-phosphate <=> D-Ribulose 5-phosphate (R01056, EC 5.3.1.6). Catalysed by ribose 5-phosphate isomerase A: rpiA (AAZ33_15665); ribose 5-phosphate isomerase B: rpiB (AAZ33_05790).
D-Glyceraldehyde 3-phosphate + Sedoheptulose 7-phosphate <=> D-Erythrose 4-phosphate + D-Fructose 6-phosphate. Sedoheptulose 7-phosphate + D-Glyceraldehyde 3-phosphate <=> D-Erythrose 4-phosphate + D-Fructose 6-phosphate (R08575, EC 2.2.1.2). Catalysed by transaldolase: tal (AAZ33_02700).
D-Fructose 6-phosphate <=> D-Fructose 1,6-bisphosphate. D-Fructose 1,6-bisphosphate + H2O <=> D-Fructose 6-phosphate + Orthophosphate (R00762, EC 3.1.3.11). Catalysed by fructose-1,6-bisphosphatase II: glpX (AAZ33_17830); fructose-1,6-bisphosphatase I: fbp (AAZ33_01750).
2-Oxoadipate <=> Glutaryl-CoA. 2-Oxoadipate + CoA + NAD+ <=> Glutaryl-CoA + CO2 + NADH + H+ (R01933, EC 1.2.1.-). Catalysed by dihydrolipoyl dehydrogenase: lpdA, AAZ33_18040; 2-oxoglutarate dehydrogenase E2 component (dihydrolipoamide succinyltransferase): odhB.
Indole <=> L-Tryptophan. L-Serine + Indole <=> L-Tryptophan + H2O (R00674, EC 4.2.1.20). Catalysed by tryptophan synthase alpha chain: trpA; tryptophan synthase beta chain: trpB.
L-Arginine <=> Agmatine. L-Arginine <=> Agmatine + CO2 (R00566, EC 4.1.1.19). Catalysed by arginine decarboxylase: speA (AAZ33_15720).
Agmatine <=> Putrescine. Agmatine + H2O <=> Putrescine + Urea (R01157, EC 3.5.3.11). Catalysed by agmatinase: speB (AAZ33_15715).
Prephenate <=> 3-(4-Hydroxyphenyl)pyruvate. Prephenate + NAD+ <=> 3-(4-Hydroxyphenyl)pyruvate + CO2 + NADH + H+ (R01728, EC 1.3.1.12). Catalysed by chorismate mutase / prephenate dehydrogenase: tyrA.
Isocitrate <=> Oxalosuccinate. Isocitrate + NADP+ <=> Oxalosuccinate + NADPH + H+ (R01899, EC 1.1.1.42). Catalysed by isocitrate dehydrogenase: icd (AAZ33_10895).
Oxalosuccinate <=> 2-Oxoglutarate. Oxalosuccinate <=> 2-Oxoglutarate + CO2 (R00268, EC 1.1.1.42). Catalysed by isocitrate dehydrogenase: icd.
(S)-Malate <=> Fumarate. (S)-Malate <=> Fumarate + H2O (R01082, EC 4.2.1.2). Catalysed by fumarate hydratase, class I: AAZ33_11200; fumarate hydratase, class II: fumC (AAZ33_08230).
D-Glucose 1-phosphate <=> alpha-D-Glucose 6-phosphate (R00959, EC 5.4.2.2). Catalysed by phosphoglucomutase: pgm (AAZ33_13775).
alpha-D-Glucose 6-phosphate <=> beta-D-Glucose 6-phosphate (R02739, EC 5.1.3.15, 5.3.1.9). Catalysed by glucose-6-phosphate 1-epimerase: AAZ33_07705; glucose-6-phosphate isomerase: pgi (AAZ33_00950).
beta-D-Glucose 6-phosphate <=> D-Glucono-1,5-lactone 6-phosphate. beta-D-Glucose 6-phosphate + NADP+ <=> D-Glucono-1,5-lactone 6-phosphate + NADPH + H+ (R02736, EC 1.1.1.363, 1.1.1.49). Catalysed by glucose-6-phosphate 1-dehydrogenase: zwf (AAZ33_07535).
D-Glucono-1,5-lactone 6-phosphate <=> 6-Phospho-D-gluconate. D-Glucono-1,5-lactone 6-phosphate + H2O <=> 6-Phospho-D-gluconate (R02035, EC 3.1.1.31). Catalysed by 6-phosphogluconolactonase: pgl (AAZ33_07540).
6-Phospho-D-gluconate <=> D-Ribulose 5-phosphate. 6-Phospho-D-gluconate + NADP+ <=> D-Ribulose 5-phosphate + CO2 + NADPH + H+ (R01528, EC 1.1.1.44). Catalysed by 6-phosphogluconate dehydrogenase: gndA (AAZ33_06235).
6-Phospho-D-gluconate <=> D-Ribulose 5-phosphate. 6-Phospho-D-gluconate + NAD+ <=> D-Ribulose 5-phosphate + CO2 + NADH + H+ (R10221, EC 1.1.1.343). Catalysed by 6-phosphogluconate dehydrogenase: gndA.
beta-D-Glucose 6-phosphate <=> D-Glucono-1,5-lactone 6-phosphate. beta-D-Glucose 6-phosphate + NAD+ <=> D-Glucono-1,5-lactone 6-phosphate + NADH + H+ (R10907, EC 1.1.1.363). Catalysed by glucose-6-phosphate 1-dehydrogenase: zwf.
alpha-D-Glucose 6-phosphate <=> beta-D-Fructose 6-phosphate (R02740, EC 5.3.1.9). Catalysed by glucose-6-phosphate isomerase: pgi.
alpha-D-Glucose 6-phosphate <=> D-Fructose 6-phosphate (R13199, EC 5.3.1.9). Catalysed by glucose-6-phosphate isomerase: pgi.
D-Glucose 1-phosphate <=> D-Glucose 6-phosphate (R08639, EC 5.4.2.2). Catalysed by phosphoglucomutase: pgm.
D-Glucose 6-phosphate <=> D-Glucose. ATP + D-Glucose <=> ADP + D-Glucose 6-phosphate (R00299, EC 2.7.1.2). Catalysed by glucokinase: glk (AAZ33_04280), glk (AAZ33_05985).
D-Gluconic acid <=> 6-Phospho-D-gluconate. ATP + D-Gluconic acid <=> ADP + 6-Phospho-D-gluconate (R01737, EC 2.7.1.12). Catalysed by gluconokinase: gntK (AAZ33_00555).
D-Glucose 6-phosphate <=> D-Fructose 6-phosphate (R00771, EC 5.3.1.9). Catalysed by glucose-6-phosphate isomerase: pgi.
1D-myo-Inositol 3-phosphate <=> myo-Inositol. 1D-myo-Inositol 3-phosphate + H2O <=> myo-Inositol + Orthophosphate (R01187, EC 3.1.3.25). Catalysed by myo-inositol-1(or 4)-monophosphatase: suhB (AAZ33_14985).
myo-Inositol <=> 2,4,6/3,5-Pentahydroxycyclohexanone. myo-Inositol + NAD+ <=> 2,4,6/3,5-Pentahydroxycyclohexanone + NADH + H+ (R01183, EC 1.1.1.18). Catalysed by myo-inositol 2-dehydrogenase / D-chiro-inositol 1-dehydrogenase: iolG (AAZ33_08565).
Starch <=> D-Glucose 1-phosphate. Starch + Orthophosphate <=> Amylose + D-Glucose 1-phosphate (R02111, EC 2.4.1.1). Catalysed by glycogen phosphorylase: glgP (AAZ33_14170), malP (AAZ33_17240), glgP (AAZ33_17275); 4-alpha-glucanotransferase: malQ (AAZ33_17245).
Starch <=> Maltose + Dextrin. Starch <=> Dextrin + Maltose (R02112, EC 3.2.1.1). Catalysed by alpha-amylase: AAZ33_08605.
Maltodextrin <=> Maltose. Maltodextrin + H2O <=> Maltose (R11262, EC 3.2.1.1). Catalysed by alpha-amylase: AAZ33_08605.
L-Homoserine <=> O-Succinyl-L-homoserine. Succinyl-CoA + L-Homoserine <=> CoA + O-Succinyl-L-homoserine (R01777, EC 2.3.1.46). Catalysed by homoserine O-succinyltransferase/O-acetyltransferase: metA (AAZ33_16630).
O-Succinyl-L-homoserine <=> Succinate + L-Cystathionine. O-Succinyl-L-homoserine + L-Cysteine <=> L-Cystathionine + Succinate (R03260, EC 2.5.1.48). Catalysed by cystathionine gamma-synthase: metB (AAZ33_17765).
Succinate <=> Succinyl-CoA. ATP + Succinate + CoA <=> ADP + Orthophosphate + Succinyl-CoA (R00405, EC 6.2.1.5). Catalysed by succinyl-CoA synthetase alpha subunit: sucD (AAZ33_13650); succinyl-CoA synthetase beta subunit: sucC (AAZ33_13655).
Succinate <=> Fumarate. Quinone + Succinate <=> Hydroquinone + Fumarate (R02164, EC 1.3.5.1). Catalysed by succinate dehydrogenase flavoprotein subunit: sdhA (AAZ33_13675); succinate dehydrogenase iron-sulfur subunit: AAZ33_13670; succinate dehydrogenase cytochrome b subunit: sdhC (AAZ33_13685); succinate dehydrogenase membrane anchor subunit: sdhD (AAZ33_13680); succinate dehydrogenase flavoprotein subunit: frdA (AAZ33_01525); succinate dehydrogenase iron-sulfur subunit: AAZ33_01520; succinate dehydrogenase subunit C: frdC (AAZ33_01515); succinate dehydrogenase subunit D: frdD (AAZ33_01510).
L-Threonine <=> Glycine. L-Threonine <=> Glycine + Acetaldehyde (R00751, EC 4.1.2.48). Catalysed by threonine aldolase: ltaE (AAZ33_11635).
L-Threonine <=> 2-Oxobutanoate. L-Threonine <=> 2-Oxobutanoate + Ammonia (R00996, EC 4.3.1.19). Catalysed by threonine dehydratase: ilvA, tdcB.
Fe-coproporphyrin III <=> Coproporphyrin III. Fe-coproporphyrin III + 2 H+ <=> Coproporphyrin III + Fe2+ (R11329, EC 4.99.1.9). Catalysed by protoporphyrin/coproporphyrin ferrochelatase: hemH.
Aminofructose 6-phosphate <=> Iminoerythrose 4-phosphate. Aminofructose 6-phosphate + D-Ribose 5-phosphate <=> Iminoerythrose 4-phosphate + Sedoheptulose 7-phosphate (R06590, EC 2.2.1.1). Catalysed by transketolase: AAZ33_06430, AAZ33_06435, tkt.
AMP <=> ADP. ATP + AMP <=> 2 ADP (R00127, EC 2.7.4.3). Catalysed by adenylate kinase: adk (AAZ33_05375).
IMP <=> 1-(5'-Phosphoribosyl)-5-formamido-4-imidazolecarboxamide. IMP + H2O <=> 1-(5'-Phosphoribosyl)-5-formamido-4-imidazolecarboxamide (R01127, EC 3.5.4.10). Catalysed by phosphoribosylaminoimidazolecarboxamide formyltransferase / IMP cyclohydrolase: purH (AAZ33_00835).
IMP <=> Xanthosine 5'-phosphate. IMP + NAD+ + H2O <=> Xanthosine 5'-phosphate + NADH + H+ (R01130, EC 1.1.1.205). Catalysed by IMP dehydrogenase: guaB (AAZ33_14830).
Xanthosine 5'-phosphate <=> Xanthine. Xanthosine 5'-phosphate + Diphosphate <=> Xanthine + 5-Phospho-alpha-D-ribose 1-diphosphate (R02142, EC 2.4.2.22, 2.4.2.8). Catalysed by hypoxanthine phosphoribosyltransferase: hpt (AAZ33_03175); xanthine phosphoribosyltransferase: gpt (AAZ33_03755).
Xanthosine 5'-phosphate <=> Xanthosine. Xanthosine 5'-phosphate + H2O <=> Xanthosine + Orthophosphate (R02719, EC 3.1.3.5). Catalysed by 5'-nucleotidase: AAZ33_13850; 5'/3'-nucleotidase: surE (AAZ33_15315); 5'-nucleotidase / UDP-sugar diphosphatase: ushA (AAZ33_05410).
Xanthosine <=> Xanthine. Xanthosine + Orthophosphate <=> Xanthine + alpha-D-Ribose 1-phosphate (R02297, EC 2.4.2.1). Catalysed by purine-nucleoside phosphorylase: xapA (AAZ33_10215), xapA (AAZ33_14670); purine-nucleoside phosphorylase: deoD (AAZ33_02290); purine/pyrimidine-nucleoside phosphorylase: ppnP (AAZ33_05565).
L-Asparagine <=> L-Aspartate. ATP + L-Aspartate + Ammonia <=> AMP + Diphosphate + L-Asparagine (R00483, EC 6.3.1.1). Catalysed by aspartate--ammonia ligase: asnA (AAZ33_18275).
L-Asparagine <=> L-Aspartate. L-Asparagine + H2O <=> L-Aspartate + Ammonia (R00485, EC 3.5.1.1). Catalysed by L-asparaginase: ansA (AAZ33_07730), ansB (AAZ33_11450).
L-Asparagine <=> L-Aspartate. ATP + L-Aspartate + L-Glutamine + H2O <=> AMP + Diphosphate + L-Asparagine + L-Glutamate (R00578, EC 6.3.5.4). Catalysed by asparagine synthase (glutamine-hydrolysing): asnB (AAZ33_13855).
N-Acetylornithine <=> L-Ornithine. N-Acetylornithine + H2O <=> Acetate + L-Ornithine (R00669, EC 3.5.1.16). Catalysed by acetylornithine deacetylase: argE (AAZ33_18065).
Ethanol <=> Acetaldehyde. Ethanol + NAD+ <=> Acetaldehyde + NADH + H+ (R00754, EC 1.1.1.1). Catalysed by acetaldehyde dehydrogenase / alcohol dehydrogenase: adhE (AAZ33_07820); alcohol dehydrogenase: yiaY (AAZ33_03645).
5-Phosphoribosylamine <=> 5-Phospho-alpha-D-ribose 1-diphosphate. 5-Phosphoribosylamine + Diphosphate + L-Glutamate <=> L-Glutamine + 5-Phospho-alpha-D-ribose 1-diphosphate + H2O (R01072, EC 2.4.2.14). Catalysed by amidophosphoribosyltransferase: purF (AAZ33_12565).
L-Leucine <=> 4-Methyl-2-oxopentanoate. L-Leucine + 2-Oxoglutarate <=> 4-Methyl-2-oxopentanoate + L-Glutamate (R01090, EC 2.6.1.42). Catalysed by branched-chain amino acid aminotransferase: AAZ33_00320.
Butanoyl-CoA <=> Crotonoyl-CoA. Butanoyl-CoA + NAD+ <=> Crotonoyl-CoA + NADH + H+ (R01171, EC 1.3.1.44). Catalysed by enoyl-[acyl-carrier protein] reductase / trans-2-enoyl-CoA reductase (NAD+): AAZ33_09515.
alpha-D-Glucose <=> beta-D-Glucose (R01602, EC 5.1.3.3). Catalysed by aldose 1-epimerase: AAZ33_01385, AAZ33_13475, galM (AAZ33_13550).
beta-D-Glucose <=> beta-D-Glucose 6-phosphate. ATP + beta-D-Glucose <=> ADP + beta-D-Glucose 6-phosphate (R01600, EC 2.7.1.2). Catalysed by glucokinase: glk.
Apo-[acyl-carrier protein] <=> Acyl-carrier protein. CoA + Apo-[acyl-carrier protein] <=> Adenosine 3',5'-bisphosphate + Acyl-carrier protein (R01625, EC 2.7.8.7). Catalysed by holo-[acyl-carrier protein] synthase: acpS (AAZ33_14340); enterobactin synthetase component D / holo-[acyl-carrier protein] synthase: AAZ33_10295.
alpha-D-Glucose <=> alpha-D-Glucose 6-phosphate. ATP + alpha-D-Glucose <=> ADP + alpha-D-Glucose 6-phosphate (R01786, EC 2.7.1.2). Catalysed by glucokinase: glk.
N-Acetylornithine <=> N-Acetyl-L-glutamate 5-semialdehyde. N-Acetylornithine + 2-Oxoglutarate <=> N-Acetyl-L-glutamate 5-semialdehyde + L-Glutamate (R02283, EC 2.6.1.11). Catalysed by acetylornithine/N-succinyldiaminopimelate aminotransferase: AAZ33_16970.
Bilirubin beta-diglucuronide <=> D-Urobilinogen. Bilirubin beta-diglucuronide + 2 H2O + 3 Reduced acceptor <=> D-Urobilinogen + 2 D-Glucuronate + 3 Acceptor (R04979, EC 3.2.1.31). Catalysed by beta-glucuronidase: uidA (AAZ33_15985).
Prunasin <=> Mandelonitrile. Prunasin + H2O <=> Mandelonitrile + D-Glucose (R02558, EC 3.2.1.21). Catalysed by beta-glucosidase: AAZ33_00115, bglX, AAZ33_15250.
Prunasin <=> Amygdalin. Prunasin + D-Glucose <=> Amygdalin + H2O (R02985, EC 3.2.1.21). Catalysed by beta-glucosidase: AAZ33_00115, bglX, AAZ33_15250.
5-Phosphoribosylamine <=> 5'-Phosphoribosylglycinamide. ATP + 5-Phosphoribosylamine + Glycine <=> ADP + Orthophosphate + 5'-Phosphoribosylglycinamide (R04144, EC 6.3.4.13). Catalysed by phosphoribosylamine---glycine ligase: purD (AAZ33_00830).
5'-Phosphoribosylglycinamide <=> 5'-Phosphoribosyl-N-formylglycinamide. 10-Formyltetrahydrofolate + 5'-Phosphoribosylglycinamide <=> Tetrahydrofolate + 5'-Phosphoribosyl-N-formylglycinamide (R04325, EC 2.1.2.2). Catalysed by phosphoribosylglycinamide formyltransferase 1: AAZ33_05170, purN (AAZ33_05625).
5'-Phosphoribosyl-N-formylglycinamide <=> 2-(Formamido)-N1-(5'-phosphoribosyl)acetamidine. ATP + 5'-Phosphoribosyl-N-formylglycinamide + L-Glutamine + H2O <=> ADP + Orthophosphate + 2-(Formamido)-N1-(5'-phosphoribosyl)acetamidine + L-Glutamate (R04463, EC 6.3.5.3). Catalysed by phosphoribosylformylglycinamidine synthase: purL (AAZ33_03665).
2-(Formamido)-N1-(5'-phosphoribosyl)acetamidine <=> Aminoimidazole ribotide. ATP + 2-(Formamido)-N1-(5'-phosphoribosyl)acetamidine <=> ADP + Orthophosphate + Aminoimidazole ribotide (R04208, EC 6.3.3.1). Catalysed by phosphoribosylformylglycinamidine cyclo-ligase: purM (AAZ33_05630).
Aminoimidazole ribotide <=> 5-Carboxyamino-1-(5-phospho-D-ribosyl)imidazole. ATP + Aminoimidazole ribotide + HCO3- <=> ADP + Orthophosphate + 5-Carboxyamino-1-(5-phospho-D-ribosyl)imidazole (R07404, EC 6.3.4.18). Catalysed by 5-(carboxyamino)imidazole ribonucleotide synthase: purK (AAZ33_14260).
5-Carboxyamino-1-(5-phospho-D-ribosyl)imidazole <=> 1-(5-Phospho-D-ribosyl)-5-amino-4-imidazolecarboxylate (R07405, EC 5.4.99.18). Catalysed by 5-(carboxyamino)imidazole ribonucleotide mutase: purE (AAZ33_14255).
1-(5-Phospho-D-ribosyl)-5-amino-4-imidazolecarboxylate <=> 1-(5'-Phosphoribosyl)-5-amino-4-(N-succinocarboxamide)-imidazole. ATP + 1-(5-Phospho-D-ribosyl)-5-amino-4-imidazolecarboxylate + L-Aspartate <=> ADP + Orthophosphate + 1-(5'-Phosphoribosyl)-5-amino-4-(N-succinocarboxamide)-imidazole (R04591, EC 6.3.2.6). Catalysed by phosphoribosylaminoimidazole-succinocarboxamide synthase: AAZ33_05690.
1-(5'-Phosphoribosyl)-5-amino-4-(N-succinocarboxamide)-imidazole <=> 1-(5'-Phosphoribosyl)-5-amino-4-imidazolecarboxamide. 1-(5'-Phosphoribosyl)-5-amino-4-(N-succinocarboxamide)-imidazole <=> Fumarate + 1-(5'-Phosphoribosyl)-5-amino-4-imidazolecarboxamide (R04559, EC 4.3.2.2). Catalysed by adenylosuccinate lyase: purB (AAZ33_10925).
1-(5'-Phosphoribosyl)-5-amino-4-imidazolecarboxamide <=> 1-(5'-Phosphoribosyl)-5-formamido-4-imidazolecarboxamide. 10-Formyltetrahydrofolate + 1-(5'-Phosphoribosyl)-5-amino-4-imidazolecarboxamide <=> Tetrahydrofolate + 1-(5'-Phosphoribosyl)-5-formamido-4-imidazolecarboxamide (R04560, EC 2.1.2.3). Catalysed by phosphoribosylaminoimidazolecarboxamide formyltransferase / IMP cyclohydrolase: purH.
5'-Phosphoribosylglycinamide <=> 5'-Phosphoribosyl-N-formylglycinamide. Formate + ATP + 5'-Phosphoribosylglycinamide <=> ADP + Orthophosphate + 5'-Phosphoribosyl-N-formylglycinamide (R06974, EC 6.3.1.21). Catalysed by phosphoribosylglycinamide formyltransferase 2: purT (AAZ33_09360).
2-Octaprenyl-6-methoxy-1,4-benzoquinone <=> 2-Octaprenyl-3-methyl-6-methoxy-1,4-benzoquinone. 2-Octaprenyl-6-methoxy-1,4-benzoquinone + S-Adenosyl-L-methionine <=> 2-Octaprenyl-3-methyl-6-methoxy-1,4-benzoquinone + S-Adenosyl-L-homocysteine (R04990). Catalysed by demethylmenaquinone methyltransferase / 2-methoxy-6-polyprenyl-1,4-benzoquinol methylase: ubiE.
2-Octaprenyl-3-methyl-5-hydroxy-6-methoxy-1,4-benzoquinone <=> Ubiquinone-8. 2-Octaprenyl-3-methyl-5-hydroxy-6-methoxy-1,4-benzoquinone + S-Adenosyl-L-methionine <=> Ubiquinone-8 + S-Adenosyl-L-homocysteine (R05614, EC 2.1.1.64). Catalysed by 2-polyprenyl-6-hydroxyphenyl methylase / 3-demethylubiquinone-9 3-methyltransferase: ubiG.
UDP-glucose <=> D-Glucose 1-phosphate. UTP + D-Glucose 1-phosphate <=> Diphosphate + UDP-glucose (R00289, EC 2.7.7.9). Catalysed by UTP--glucose-1-phosphate uridylyltransferase: AAZ33_06190, galU (AAZ33_07805).
D-Fructose <=> D-Fructose 6-phosphate. ATP + D-Fructose <=> ADP + D-Fructose 6-phosphate (R00760, EC 2.7.1.4). Catalysed by fructokinase: mak (AAZ33_05580).
Sucrose <=> D-Fructose. Sucrose + H2O <=> D-Fructose + D-Glucose (R00801, EC 3.2.1.20). Catalysed by alpha-glucosidase: malZ (AAZ33_05040).
Enzyme N6-(dihydrolipoyl)lysine + NAD+ <=> Enzyme N6-(lipoyl)lysine + NADH + H+ (R07618, EC 1.8.1.4). Catalysed by dihydrolipoyl dehydrogenase: lpdA, AAZ33_18040.
Sinigrin-6-phosphate + H2O <=> Allyl isothiocyanate + Sulfate + D-Glucose 6-phosphate (R13792, EC 3.2.1.86). Catalysed by 6-phospho-beta-glucosidase: AAZ33_15760.

## Other genes on the map
glpE (AAZ33_17295): thiosulfate sulfurtransferase GlpE [K02439; EC 2.8.1.1]
plsX (AAZ33_11140): phosphate acyltransferase PlsX [K03621; EC 2.3.1.274]

## Modules complete in this genome
Valine/isoleucine biosynthesis, pyruvate => valine / 2-oxobutanoate => isoleucine (M00019)
Cysteine biosynthesis, serine => cysteine (M00021)
Shikimate pathway, phosphoenolpyruvate + erythrose-4P => chorismate (M00022)
Phenylalanine biosynthesis, chorismate => phenylpyruvate => phenylalanine (M00024)
Riboflavin biosynthesis, plants and bacteria, GTP => riboflavin/FMN/FAD (M00125)
C10-C20 isoprenoid biosynthesis, bacteria (M00364)
Histidine biosynthesis, PRPP => histidine (M00026)
Ubiquinone biosynthesis, prokaryotes, chorismate (+ polyprenyl-PP) => ubiquinol (M00117)
Pantothenate biosynthesis, valine/L-aspartate => pantothenate (M00119)
Threonine biosynthesis, aspartate => homoserine => threonine (M00018)
Heme biosynthesis, plants and bacteria, glutamate => heme (M00121)
C5 isoprenoid biosynthesis, non-mevalonate pathway (M00096)
Leucine biosynthesis, 2-oxoisovalerate => 2-oxoisocaproate (M00432)
Siroheme biosynthesis, glutamyl-tRNA => siroheme (M00846)
